diacylglycerol synthesis, chloroplast in an organism or community that the file does not name
Subsystem of Model Exported from COBRA Toolbox (emilpaulitz/PCM), a genome-scale metabolic model of an organism or community that the file does not name. It holds 5 reactions and 1 gene.

1. phosphatic acid phosphatase, EC 3.1.3.4
   H2O, water [chloroplast] + [GP1001] PA(16:0/16:0) [chloroplastMembrane] => Orthophosphate [chloroplast] + [GL0201] DG(16:0/16:0) [chloroplastMembrane]
   Genes: ATN13_5G65360
   Evidence: PMID 17652095
   KEGG R02239; MetaNetX MNXR147572

2. phosphatic acid phosphatase, EC 3.1.3.4
   H2O, water [chloroplast] + [GP1001] PA(18:1(9Z)/16:0), prokaryotic [chloroplastMembrane] => Orthophosphate [chloroplast] + [GL0201] DG(18:1(9Z)/16:0), prokaryotic [chloroplastMembrane]
   Genes: ATN13_5G65360
   Evidence: PMID 17652095
   KEGG R02239; MetaNetX MNXR147572

3. phosphatic acid phosphatase, EC 3.1.3.4
   H2O, water [chloroplast] + [GP1001] PA(16:0/18:2(9Z,12Z)), eukaryotic [chloroplastMembrane] => Orthophosphate [chloroplast] + [GL0201] DG(16:0/18:2(9Z,12Z)), eukaryotic [chloroplastMembrane]
   Genes: ATN13_5G65360
   Evidence: PMID 17652095
   KEGG R02239; MetaNetX MNXR147572

4. phosphatic acid phosphatase, EC 3.1.3.4
   H2O, water [chloroplast] + [GP1001] PA(18:2(9Z,12Z)/18:2(9Z,12Z)) [chloroplastMembrane] => Orthophosphate [chloroplast] + [GL0201] DG(18:2(9Z,12Z)/18:2(9Z,12Z)) [chloroplastMembrane]
   Genes: ATN13_5G65360
   Evidence: PMID 17652095
   KEGG R02239; MetaNetX MNXR147572

5. phosphatic acid phosphatase, EC 3.1.3.4
   H2O, water [chloroplast] + [GP1001] PA(18:1(9Z)_18:2(9Z,12Z)) [chloroplastMembrane] => Orthophosphate [chloroplast] + [GL0201] DG(18:1(9Z)_18:2(9Z,12Z)) [chloroplastMembrane]
   Genes: ATN13_5G65360
   Evidence: PMID 17652095
   KEGG R02239; MetaNetX MNXR147572